Inositol phosphate metabolism - Haloquadratum walsbyi DSM 16790
KEGG pathway hwa00562
Organism: Haloquadratum walsbyi DSM 16790 (Prokaryotes > Archaea > Methanobacteriota > Haloquadratum)
The steps and any description are KEGG's general ones. This genome's genes are matched to them by orthology.
Class: Metabolism > Carbohydrate metabolism

## Reactions
* 1D-myo-Inositol 3-phosphate => myo-Inositol. 1D-myo-Inositol 3-phosphate + H2O <=> myo-Inositol + Orthophosphate (R01187, EC 3.1.3.25). Catalysed by myo-inositol-1(or 4)-monophosphatase: suhB2 (HQ_1465A), suhB1 (HQ_2795A).
* Inositol 1-phosphate => myo-Inositol. Inositol 1-phosphate + H2O <=> myo-Inositol + Orthophosphate (R01185, EC 3.1.3.25). Catalysed by myo-inositol-1(or 4)-monophosphatase: suhB2, suhB1.
* Glycerone phosphate => D-Glyceraldehyde 3-phosphate. D-Glyceraldehyde 3-phosphate <=> Glycerone phosphate (R01015, EC 5.3.1.1). Catalysed by triosephosphate isomerase (TIM): tpiA (HQ_3360A).
* myo-Inositol 4-phosphate => myo-Inositol. myo-Inositol 4-phosphate + H2O <=> myo-Inositol + Orthophosphate (R01186, EC 3.1.3.25). Catalysed by myo-inositol-1(or 4)-monophosphatase: suhB2, suhB1.
